AGORA2 Escherichia coli 96 154: Terpenoid backbone biosynthesis
Organism: Escherichia coli 96 154
20 reactions and 16 genes.

1. 1-deoxy-D-xylulose 5-phosphate synthase (DXPS), EC 4.1.3.37
   Glyceraldehyde 3-phosphate + H+ + Pyruvate -> CO2 + 1-deoxy-D-xylulose 5-phosphate  (cytosol)
   Genes: 869683.4.3586.peg

2. 1-deoxy-D-xylulose reductoisomerase, reversible (DXPRIr), EC 1.1.1.267
   1-deoxy-D-xylulose 5-phosphate + H+ + NADPH <-> 2-C-methyl-D-erythritol 4-phosphate + NADP+  (cytosol)
   Genes: EC96154_RS06745 or WP_000811923.1

3. 2-C-methyl-D-erythritol 4-phosphate cytidylyltransferase (MEPCT), EC 2.7.7.60
   2-C-methyl-D-erythritol 4-phosphate + CTP + H+ -> 4-(cytidine 5-diphospho)-2-C-methyl-D-erythritol + Diphosphate  (cytosol)
   Genes: EC96154_RS16040 or WP_000246136.1

4. 4-(cytidine 5-diphospho)-2-C-methyl-D-erythritol kinase (CDPMEK), EC 2.7.1.148
   4-(cytidine 5-diphospho)-2-C-methyl-D-erythritol + ATP -> 2-phospho-4-(cytidine 5-diphospho)-2-C-methyl-D-erythritol + ADP + H+  (cytosol)
   Genes: EC96154_RS01235

5. 2-C-methyl-D-erythritol 2,4-cyclodiphosphate synthase (MECDPS), EC 4.6.1.12
   2-phospho-4-(cytidine 5-diphospho)-2-C-methyl-D-erythritol -> 2-C-methyl-D-erythritol 2,4-cyclodiphosphate + CMP  (cytosol)
   Genes: EC96154_RS16045 or WP_001219242.1

6. 2C-methyl-D-erythritol 2,4 cyclodiphosphate dehydratase (MECDPDH2), EC 1.17.7.1
   2-C-methyl-D-erythritol 2,4-cyclodiphosphate + NADH -> 1-hydroxy-2-methyl-2-(E)-butenyl 4-diphosphate + H2O + NAD+  (cytosol)
   Genes: EC96154_RS0223265

7. 1-hydroxy-2-methyl-2-(E)-butenyl 4-diphosphate reductase (dmpp) (DMPPS), EC 1.17.1.2
   1-hydroxy-2-methyl-2-(E)-butenyl 4-diphosphate + H+ + NADH -> Dimethylallyl diphosphate + H2O + NAD+  (cytosol)
   Genes: WP_001166406.1 or EC96154_RS07435

8. Dimethylallyl-diphosphate:aspulvinone-E dimethylallyltransferase (DMADPMAT)
   Aspulvinone E + 2 Dimethylallyl diphosphate <-> Aspulvinone H + 2 Diphosphate  (cytosol)
   Genes: EC96154_RS09555

9. 4-hydroxy-3-methylbut-2-enyl diphosphate reductase (NADP), reversible (DMPPS2r), EC 1.17.1.2
   1-hydroxy-2-methyl-2-(E)-butenyl 4-diphosphate + H+ + NADPH <-> Dimethylallyl diphosphate + H2O + NADP+  (cytosol)
   Genes: WP_001166406.1 or EC96154_RS07435

10. dimethylallyl-diphosphate:leachianone-G 2-dimethylallyltransferase (LCNGDMAT)
   Dimethylallyl diphosphate + Leachianone G <-> Diphosphate + Sophoraflavanone G  (cytosol)
   Genes: EC96154_RS08600

11. dimethylallyl-diphosphate:naringenin 8-dimethylallyltransferase (NGNDMAT)
   Dimethylallyl diphosphate + Naringenin <-> Flavaprenin + Diphosphate  (cytosol)
   Genes: EC96154_RS10135

12. 1-hydroxy-2-methyl-2-(E)-butenyl 4-diphosphate reductase (ipdp) (IPDPS), EC 1.17.1.2
   1-hydroxy-2-methyl-2-(E)-butenyl 4-diphosphate + H+ + NADH -> H2O + Isopentenyl diphosphate + NAD+  (cytosol)
   Genes: WP_001166406.1 or EC96154_RS07435

13. geranylgeranyltranstransferase (GGTT), EC 2.5.1.81
   2-trans,6-trans,10-trans-geranylgeranyl diphosphate(3-) + Isopentenyl diphosphate -> all-trans-Pentaprenyl diphosphate + Diphosphate  (cytosol)
   Genes: EC96154_RS13790

14. trans-pentaprenyltranstransferase (PPTT), EC 2.5.1.90
   Isopentenyl diphosphate + all-trans-Pentaprenyl diphosphate -> all-trans-Hexaprenyl diphosphate + Diphosphate  (cytosol)
   Genes: EC96154_RS13790

15. trans-hexaprenyltranstransferase (HEXTT), EC 2.5.1.30
   all-trans-Hexaprenyl diphosphate + Isopentenyl diphosphate -> all-trans-Heptaprenyl diphosphate + Diphosphate  (cytosol)
   Genes: EC96154_RS13790

16. all-trans-Heptaprenyltransferase (HETT), EC 2.5.1.90
   all-trans-Heptaprenyl diphosphate + Isopentenyl diphosphate -> all-trans-Octaprenyl diphosphate + Diphosphate  (cytosol)
   Genes: EC96154_RS13790

17. prenyl transferase (PREN), EC 2.5.1.30
   Farnesyl diphosphate + 4 Isopentenyl diphosphate -> all-trans-Heptaprenyl diphosphate + 4 Diphosphate  (cytosol)

18. isopentenyl-diphosphateNAD(P)+ oxidoreductase (IPDPS2), EC 1.17.1.2
   1-hydroxy-2-methyl-2-(E)-butenyl 4-diphosphate + H+ + NADPH -> H2O + Isopentenyl diphosphate + NADP+  (cytosol)
   Genes: EC96154_RS07435 or WP_001166406.1

19. S-prenyl-L-cysteine:oxygen oxidoreductase (PCYSOR)
   H2O + O2 + Prenyl-L-cysteine -> L-cysteine + Hydrogen peroxide + Prenal  (cytosol)
   Genes: WP_001305659.1

20. solanesyl-diphosphate:4-hydroxybenzoate nonaprenyltransferase (SDPNPT)
   4-hydroxybenzoate + all-trans-Nonaprenyl diphosphate; solanesyl diphosphate <-> Nonaprenyl-4-hydroxybenzoate + Diphosphate  (cytosol)
   Genes: EC96154_RS09555